Pathway: Fructose and mannose metabolism - Sphingobium sp. CAP-1
KEGG pathway spca00051
Organism: Sphingobium sp. CAP-1 (Prokaryotes > Bacteria > Alphaproteobacteria > Sphingobium)
Derived from the reference map by orthology, which does not show that the pathway is active here.
Only part of this genome's gene assignments is listed here.
Class: Metabolism > Carbohydrate metabolism

[Reactions]
  D-Mannose 6-phosphate <=> D-Mannose 1-phosphate (R01818, EC 5.4.2.8). Catalysed by phosphomannomutase: GL174_11930.
  D-Fructose => D-Fructose 6-phosphate. ATP + D-Fructose <=> ADP + D-Fructose 6-phosphate (R00760, EC 2.7.1.4). Catalysed by fructokinase: GL174_16295.
  D-Fructose 1,6-bisphosphate => D-Fructose 6-phosphate. D-Fructose 1,6-bisphosphate + H2O <=> D-Fructose 6-phosphate + Orthophosphate (R00762, EC 3.1.3.11). Catalysed by fructose-1,6-bisphosphatase II / sedoheptulose-1,7-bisphosphatase: glpX (GL174_09875).
  D-Fructose 1-phosphate => D-Fructose 1,6-bisphosphate. ATP + D-Fructose 1-phosphate <=> ADP + D-Fructose 1,6-bisphosphate (R13203, EC 2.7.1.56). Catalysed by 1-phosphofructokinase: pfkB (GL174_12535).
  D-Fructose => D-Fructose 1-phosphate. Protein N(pi)-phospho-L-histidine + D-Fructose <=> Protein histidine + D-Fructose 1-phosphate (R03232, EC 2.7.1.202). Catalysed by fructose PTS system EIIBC or EIIC component: GL174_12530.
  L-Rhamnofuranose => L-Rhamnono-1,4-lactone. L-Rhamnofuranose + NAD+ <=> L-Rhamnono-1,4-lactone + NADH + H+ (R03942, EC 1.1.1.173). Catalysed by L-rhamnose 1-dehydrogenase: GL174_11605.
  L-Rhamnonate => 2-Dehydro-3-deoxy-L-rhamnonate. L-Rhamnonate <=> 2-Dehydro-3-deoxy-L-rhamnonate + H2O (R03774, EC 4.2.1.90). Catalysed by L-rhamnonate dehydratase: rhmD (GL174_11595).
  2-Dehydro-3-deoxy-L-rhamnonate => 2,4-Diketo-3-deoxy-L-fuconate. 2-Dehydro-3-deoxy-L-rhamnonate + NAD+ <=> 2,4-Diketo-3-deoxy-L-fuconate + NADH + H+ (R11339, EC 1.1.1.401). Catalysed by 2-dehydro-3-deoxy-L-rhamnonate dehydrogenase (NAD+): GL174_11585.
  D-Allose 6-phosphate <=> D-Allulose 6-phosphate (R09030, EC 5.3.1.6). Catalysed by ribose 5-phosphate isomerase B: rpiB (GL174_04150).
  L-Fucono-1,5-lactone => L-Fuconate. L-Fucono-1,5-lactone + H2O <=> L-Fuconate (R10689, EC 3.1.1.120). Catalysed by L-fucono-1,5-lactonase: GL174_14755.
  L-Rhamnose => L-Rhamnono-1,4-lactone. L-Rhamnose + NADP+ <=> L-Rhamnono-1,4-lactone + NADPH + H+ (R10788, EC 1.1.1.377, 1.1.1.378). Catalysed by L-rhamnose 1-dehydrogenase: GL174_11605.
  L-Rhamnose => L-Rhamnono-1,4-lactone. L-Rhamnose + NAD+ <=> L-Rhamnono-1,4-lactone + NADH + H+ (R10995, EC 1.1.1.378). Catalysed by L-rhamnose 1-dehydrogenase: GL174_11605.

[Modules complete in this genome]
  GDP-Man biosynthesis, Fru-6P => GDP-Man (M01000)
